AGORA2 Staphylococcus aureus subsp aureus Btn1260: Exchange/demand reaction
Organism: Staphylococcus aureus subsp aureus Btn1260
178 reactions and 110 genes.

reaction | equation | compartment | EC | gene rule | PMID
Demand for ATP, Cytosolic | ATP + Water => ADP + proton + hydrogenphosphate | cytosol | - | - | -
DNA replication | => DNA replication | cytosol | - | (SDAG_RS14565 or SDAG_RS19030) and SDAG_RS10180 and unknown gene and SDAG_RS17570 and SDAG_RS06685 and SDAG_RS12110 and SDAG_RS17575 and SDAG_RS13915 and SDAG_RS13910 and SDAG_RS19515 and SDAG_RS12635 and SDAG_RS10100 and SDAG_RS09995 and SDAG_RS11365 and unknown gene and SDAG_RS11765 and SDAG_RS12225 and SDAG_RS12725 and SDAG_RS11770 and SDAG_RS10800 and SDAG_RS17555 and SDAG_RS17550 and SDAG_RS10795 | -
Protein biosynthesis | => Protein biosynthesis | cytosol | - | SDAG_RS15195 and SDAG_RS07035 and SDAG_RS15245 and SDAG_RS13895 and SDAG_RS13890 and SDAG_RS10010 and SDAG_RS19025 and SDAG_RS07030 and SDAG_RS10120 and SDAG_RS07005 and SDAG_RS15270 and SDAG_RS09645 and SDAG_RS12415 and SDAG_RS06955 and SDAG_RS15255 and SDAG_RS11280 and SDAG_RS06995 and unknown gene and SDAG_RS15200 and SDAG_RS15285 and SDAG_RS15310 and SDAG_RS15320 and SDAG_RS09640 and SDAG_RS10210 and SDAG_RS15220 and (SDAG_RS06850 or SDAG_RS0105085) and SDAG_RS06945 and SDAG_RS12615 and SDAG_RS12855 and (SDAG_RS10710 or SDAG_RS19560 or SDAG_RS12055) and SDAG_RS12170 and SDAG_RS12540 and SDAG_RS12610 and SDAG_RS08945 and SDAG_RS15230 and SDAG_RS12220 and SDAG_RS13030 and SDAG_RS06715 and SDAG_RS12365 and SDAG_RS12805 and SDAG_RS07345 and SDAG_RS17590 and SDAG_RS15240 and SDAG_RS10295 and SDAG_RS09905 and SDAG_RS09590 and SDAG_RS15300 and unknown gene and SDAG_RS10135 and SDAG_RS14685 and SDAG_RS15295 and SDAG_RS19035 and SDAG_RS15305 and SDAG_RS06810 and SDAG_RS15265 and (SDAG_RS10715 or SDAG_RS15250) and SDAG_RS12630 and SDAG_RS15235 and SDAG_RS15280 and SDAG_RS12490 and SDAG_RS12500 and SDAG_RS15275 and SDAG_RS17620 and SDAG_RS12420 and SDAG_RS10050 and SDAG_RS15260 and SDAG_RS15190 and SDAG_RS07000 and SDAG_RS15145 and SDAG_RS13885 and SDAG_RS17545 and SDAG_RS15180 and SDAG_RS15315 and SDAG_RS15290 and SDAG_RS15225 and unknown genes | -
RNA transcription | => RNA transcription | cytosol | - | SDAG_RS10095 and unknown gene and SDAG_RS11295 and SDAG_RS10130 and SDAG_RS17645 and SDAG_RS15185 and SDAG_RS10260 and unknown gene and SDAG_RS12105 and SDAG_RS07015 and SDAG_RS17540 and SDAG_RS07020 and SDAG_RS17650 | -
Boundary reactions, cytosol, leaves the system: 4-Hydroxy-benzyl alcohol; 5-deoxyribose; 5-Methylthio-D-ribose; S-Adenosyl-4-methylthio-2-oxobutanoate; Hydroquinone; Sodium; Biotin; 5-Deoxyadenosine; teichuronic acid (GlcA + GalNac, 45 repeating unit).
Boundary reactions, cytosol, both ways: 4,5-dihydroxy-2,3-pentanedione; Produced biomass; Peptidoglycan polymer (n-1 subunits); Sulfur.
Boundary reactions, extracellular space, both ways: 2-Oxobutanoate; 5-Aminosalicylic Acid (Mesalamine); Acetate; N-Acetyl-5-Aminosalicylic Acid; Acetaldehyde; N-acetyl-D-glucosamine; N-Acetylisoniazid; N-acetylneuraminate; (R)-Acetoin; Adenine; Adenosine; Adenosylcobalamin; 2-Oxoglutarate; D-alanine; L-alanine; L-alanyl-L-aspartate; L-alanyl-L-glutamine; L-alanyl-L-glutamate; L-alanylglycine; L-alanyl-L-histidine; L-alanyl-L-leucine; L-alanyl-L-threonine; L-arabinose; Arbutin; L-arginine; Arsenobetaine; arsenite; arsenate; L-aspartate; Biotin; benzoate; Benzamide; calcium(2+); Cob(I)alamin; Cadmium; L-cysteinylglycine; Choline; Choline sulfate; Citrate; Chloride; Carbon dioxide; Co2+; L-Carnitine; crotonobetaine; Cu2+; L-cysteine; Cytidine; 2-deoxyadenosine; Deoxycytidine; Gemcitabine; 2,2-Difluorodeoxyuridine; Deoxyguanosine; Diacetyl; Deoxyinosine; 2-deoxy-D-ribose; Deoxyuridine; Ethanol; formaldehyde; Fe2+; Fe3+; Ferrichrome; Formate; D-Fructose; L-Fucose 1-phosphate; D-Glucose 6-phosphate; D-Galactose; galactitol; D-Glucosamine; gamma-butyrobetaine; D-glucose; D-gluconate; L-glutamine; L-glutamate; Glycine; Glycyl-L-asparagine; Glycyl-L-aspartate; glycine betaine; Glycerol; Glycerol 3-phosphate; Gly-Cys; Glycyl-L-glutamine; Glycyl-L-glutamate; Glycylleucine; Glycyl-L-methionine; Glycylphenylalanine; Glycylproline; Glycyl-L-tyrosine; proton; Water; Hydrogen sulfide; Hg2+; L-histidine; L-isoleucine; Inosine; Isoniazid; potassium; D-lactate; L-lactate; Lactose; L-leucine; L-lysine; L-malate; Maltose; Maltohexaose; maltotriose; D-Mannose; D-Mannose 6-phosphate; methanol; D-Methionine; L-methionine; L-methionyl-L-alanine; L-methionine-R-sulfoxide; L-Methionine Sulfoxide; magnesium; Mn2+; D-Mannitol; Menaquinone 7; Menaquinone 8; Nitrous oxide; Sodium; Nicotinate; Nicotinamide; Ammonium; nickel; Nitric oxide; Nitrite; Nitrate; O2; Ornithine; Lead; Protoheme; hydrogenphosphate; Pimelate; (R)-Pantothenate; Diphosphate; L-proline; Putrescine; R406; R788 (Fostamatinib); D-ribose; Riboflavin; Salicin; D-glucitol; D-serine; L-serine; Siroheme; sulfate; Spermidine; Succinate; Sucrose.
Boundary reactions, extracellular space, both ways: Thiamin; Thymidine; trimethylamine; Trimethylamine N-oxide; Trehalose; uracil; Urea; Uridine; L-valine; Xanthine; Zinc.